One subsystem of Model Exported from COBRA Toolbox (emilpaulitz/PCM), a genome-scale metabolic model of an organism or community that the file does not name: 8 reactions and 4 genes.

1. beta-carotene 9-cis-all-trans isomerase, EC 5.2.1.14
   beta-Carotene <-> 9-cis-beta-Carotene  (chloroplast)
   Genes: At1g03055
   Rhea 34455, 34456; KEGG R10282; MetaNetX MNXR113639

2. 9-cis-beta-carotene:O2 oxidoreductase (9',10'-cleaving), EC 1.13.11.68
   O2, oxygen + 9-cis-beta-Carotene <-> 9-cis-10'-Apo-beta-carotenal + beta-Ionone  (chloroplast)
   Genes: At2g44990
   Rhea 34399, 34400; KEGG R10557; MetaNetX MNXR113887

3. 9-cis-10'-apo-beta-carotenal:O2 oxidoreductase (14,15-cleaving, carlactone-forming), EC 1.13.11.69
   2 O2, oxygen + 9-cis-10'-Apo-beta-carotenal <-> Carlactone + (2E,4E,6E)-7-Hydroxy-4-methylhepta-2,4,6-trienal  (chloroplast)
   Genes: At4g32810
   Rhea 34403, 34404; KEGG R10558; MetaNetX MNXR196378

4. R13560, EC 1.14.-.-
   3 O2, oxygen + 2 Carlactone <-> 2 H2O, water + 2 (11R)-Carlactonoic acid  (chloroplast)
   Genes: At2g26170
   KEGG R13560
   Note: Modified to account for stoichiometry; Mechanism unknown

5. R13563, EC 5.2.1.14
   O2, oxygen + 2 (11R)-Carlactonoic acid <-> 2 H2O, water + 2 5-Deoxystrigol  (chloroplast)
   Genes: At1g03055
   KEGG R13563
   Note: Modified to account for stoichiometry; Mechanism unknown

6. R08990, EC 1.14.13.-
   O2, oxygen + 2 5-Deoxystrigol <-> 2 Strigol  (chloroplast)
   Genes: At1g03055
   KEGG R08990; MetaNetX MNXR112476
   Note: Modified to account for stoichiometry; Mechanism unknown

7. Strigol transporter
   Strigol [chloroplast] -> Strigol [cytosol]

Boundary reactions, chloroplast, leaves the system: (2E,4E,6E)-7-Hydroxy-4-methylhepta-2,4,6-trienal.

Genes: At1g03055, At2g44990, At4g32810, At2g26170

Subsystem: Strigol biosynthesis